NL_bin_6_pep (JianfengLiu1/Biohydrogen_GEMs_iMeta): Central Metabolism
Organism: an organism or community that the file does not name
4 reactions and 3 genes.
The model file names no subsystems; reactions are grouped by the subsystem or pathway that their identifiers have in BiGG, VMH, KEGG or MetaCyc, so a group may be only a fragment of its pathway.

1. Isobutyryl-CoA mutase, EC 5.4.99.13
   Butanoyl-CoA <=> Isobutyryl-CoA  (cytosol)

2. Pyruvate,phosphate dikinase., EC 2.7.9.1
   ATP + Phosphate + Pyruvate => AMP + H+ + Phosphoenolpyruvate + Diphosphate  (cytosol)
   Genes: NL_bin_6_GM001211

3. 2-ketoglutarate ferredoxin oxidoreductase
   2-Oxoglutarate + CoA + Ferredoxin (oxidized form 4:2) <=> CO2 + Ferredoxin (reduced form 4:2) + H+ + Succinyl-CoA  (cytosol)

4. 3-oxoacid CoA-transferase (Succinyl-CoA: acetoacetate), EC 2.8.3.5
   Acetoacetate + Succinyl-CoA <=> Acetoacetyl-CoA + Succinate  (cytosol)
   Genes: NL_bin_6_GM000216 or (NL_bin_6_GM000215 and NL_bin_6_GM000216)

Genes: NL_bin_6_GM000216, NL_bin_6_GM000215, NL_bin_6_GM001211